naiveB_SpecificModel_IMAT (HelikarLab/COMO): Transport, endoplasmic reticular
Organism: Homo sapiens
53 reactions and 6 genes.

1. Acetyl Coenzyme A Transport (ACCOAtr)
   Acetyl Coenzyme A [cytosol] <=> Acetyl Coenzyme A [endoplasmic reticulum]
   Genes: SLC33A1
   Evidence: PMID 12739170
   Note: transport between cytosol and Golgi/ER presumed presumed facilitated transport, but unknown co-substrates, see PMID: 12739170, Hirabayashi et al NJ changed name from ACCOArt to ACCOAtr for consistency - NCD

2. Intracellular Transport (ARACHDtr)
   Arachidonate [cytosol] <=> Arachidonate [endoplasmic reticulum]
   Note: unknown mechanism, presumed diffusion NJ

3. Utilized Transport (r2507)
   Arachidonate [cytosol] + L-Carnitine [endoplasmic reticulum] <=> L-Carnitine [cytosol] + Arachidonate [endoplasmic reticulum]
   Evidence: PMID 17466261

4. Active Transport (r0002)
   L-Carnitine [cytosol] <=> L-Carnitine [endoplasmic reticulum]
   Evidence: PMID 10460205, 1296165, 16288981, 17466261, 2199597, 6219439, 6361812, 8353366

5. Mitochondrial Carrier (Mc) Tcdb:2.A.29.8.3 (r0995)
   L-Carnitine [cytosol] + O-Acetylcarnitine [endoplasmic reticulum] <=> O-Acetylcarnitine [cytosol] + L-Carnitine [endoplasmic reticulum]
   Genes: SLC25A20
   Evidence: PMID 14598172, 1735445, 18406340, 1988962, 2351134, 2355017, 6361812, 7892212, 8132483

6. Utilized Transport (r2509)
   L-Carnitine [endoplasmic reticulum] + Octadecenoate (N-C18:1) [cytosol] <=> L-Carnitine [cytosol] + Octadecenoate (N-C18:1) [endoplasmic reticulum]
   Evidence: PMID 17466261

7. Utilized Transport (r2511)
   L-Carnitine [endoplasmic reticulum] + Linoleate [cytosol] <=> L-Carnitine [cytosol] + Linoleate [endoplasmic reticulum]
   Evidence: PMID 17466261

8. HMR 2821 (HMR_2821)
   L-Carnitine [cytosol] + L-Oleoylcarnitine [endoplasmic reticulum] <=> L-Oleoylcarnitine [cytosol] + L-Carnitine [endoplasmic reticulum]
   Genes: SLC22A5

9. Carnitine O-Acetyltransferase (HMR_2827), EC 2.3.1.7
   CoA + L-Oleoylcarnitine <=> L-Carnitine + Octadecenoyl Coenzyme A (N-C18:1 Coenzyme A)  (endoplasmic reticulum)
   Genes: CRAT
   Evidence: PMID 1735445, 1988962, 2355017, 6361812, 7892212

10. HMR 2851 (HMR_2851)
   L-Carnitine [cytosol] + Docosanoylcarnitine [endoplasmic reticulum] <=> L-Carnitine [endoplasmic reticulum] + Docosanoylcarnitine [cytosol]
   Genes: SLC22A5

11. Carnitine O-Acetyltransferase (HMR_2852), EC 2.3.1.7
   CoA + Docosanoylcarnitine <=> L-Carnitine + Docosanoyl Coenzyme A  (endoplasmic reticulum)
   Genes: CRAT

12. HMR 2884 (HMR_2884)
   L-Carnitine [cytosol] + Gamma-Linolenoylcarnitine [endoplasmic reticulum] <=> L-Carnitine [endoplasmic reticulum] + Gamma-Linolenoylcarnitine [cytosol]
   Genes: SLC22A5

13. Carnitine O-Acetyltransferase (HMR_2886), EC 2.3.1.7
   CoA + Gamma-Linolenoylcarnitine <=> L-Carnitine + Gamma-Linolenoyl Coenzyme A  (endoplasmic reticulum)
   Genes: CRAT

14. HMR 2888 (HMR_2888)
   L-Carnitine [cytosol] + 8Z,11Z,14Z-Eicosatrienoylcarnitine [endoplasmic reticulum] <=> L-Carnitine [endoplasmic reticulum] + 8Z,11Z,14Z-Eicosatrienoylcarnitine [cytosol]
   Genes: SLC22A5

15. Carnitine O-Acetyltransferase (HMR_2890), EC 2.3.1.7
   CoA + 8Z,11Z,14Z-Eicosatrienoylcarnitine <=> L-Carnitine + Dihomo-Gamma-Linolenyl Coenzyme A  (endoplasmic reticulum)
   Genes: CRAT

16. Utilized Transport (r2538)
   Dihomo-Gamma-Linolenyl Coenzyme A [cytosol] <=> Dihomo-Gamma-Linolenyl Coenzyme A [endoplasmic reticulum]
   Evidence: PMID 10049700, 10574970, 11389679, 11557028, 11564694, 12824232, 12930836, 14574404, 16288981, 911815

17. Utilized Transport (r2537)
   Gamma-Linolenoyl Coenzyme A [cytosol] <=> Gamma-Linolenoyl Coenzyme A [endoplasmic reticulum]
   Evidence: PMID 10049700, 10574970, 11389679, 11557028, 11564694, 12824232, 12930836, 14574404, 16288981, 911815

18. Transport of Coenzyme A, Endoplasmatic Reticulum (COAtr)
   CoA [cytosol] <=> CoA [endoplasmic reticulum]

19. Transport of Estradiol, Endoplasmatic Reticulum (ESTRADIOLtr)
   Estradiol [endoplasmic reticulum] <=> Estradiol [cytosol]
   Evidence: PMID 12770731
   Note: specific mechanism not known, proton dependence for trans-mit transport has been suggested, however directionality and stoichiometry has not yet been elucidated. see PMID: 12770731 and others NJ

20. Transport of Estrone, Endoplasmatic Reticulum (ESTRONEtr)
   Estrone [endoplasmic reticulum] <=> Estrone [cytosol]
   Evidence: PMID 12770731
   Note: specific mechanism not known, proton dependence for trans-mit transport has been suggested, however directionality and stoichiometry has not yet been elucidated. see PMID: 12770731 and others NJ

21. Glucuronate Endoplasmic Reticular Transport (GLCURter)
   D-Glucuronate [cytosol] => D-Glucuronate [endoplasmic reticulum]

22. L-Gulonate Endoplasmic Reticular Export (GULNter)
   L-Gulonate [endoplasmic reticulum] => L-Gulonate [cytosol]

23. H2O Endoplasmic Reticulum Transport (H2Oter)
   H2O [cytosol] <=> H2O [endoplasmic reticulum]

24. H Transporter, Endoplasmic Reticulum (Htr)
   H+ [cytosol] <=> H+ [endoplasmic reticulum]

25. NADH Transporter, Endoplasmic Reticulum (NADHtru)
   NADH [cytosol] => NADH [endoplasmic reticulum]
   Note: diffusion - but unidirectional uptake into ER (to avoid loops w/ NAD/NADP) NJ

26. Transport of NADPH, Endoplasmic Reticulum (NADPHtru)
   NADPH [cytosol] => NADPH [endoplasmic reticulum]
   Note: diffusion - but unidirectional uptake into ER (to avoid loops w/ NAD/NADP) NJ

27. Transport of NADP, Endoplasmic Reticulum (NADPtru)
   NADP+ [endoplasmic reticulum] => NADP+ [cytosol]
   Note: diffusion - but unidirectional output from ER (to avoid loops w/ NAD/NADP) NJ

28. Transport of NAD, Endoplasmic Reticulum (NADtru)
   NAD+ [endoplasmic reticulum] => NAD+ [cytosol]
   Note: diffusion - but unidirectional output from ER (to avoid loops w/ NAD/NADP) NJ

29. Phosphatidate Scramblase (PA_HSter)
   Phosphatidate [cytosol] <=> Phosphatidate [endoplasmic reticulum]
   Evidence: PMID 10856717

30. Phosphate Transport, Endoplasmic Reticulum (PIter)
   Orthophosphate [endoplasmic reticulum] <=> Orthophosphate [cytosol]
   Genes: SLC37A4
   Evidence: PMID 11879177

31. Diphosphate Transporter, Endoplasmic Reticulum (PPItr)
   Diphosphate [cytosol] <=> Diphosphate [endoplasmic reticulum]

32. Transport of Pregnenolone, Endoplasmatic Reticulum (PRGNLONEtr)
   Pregnenolone [cytosol] <=> Pregnenolone [endoplasmic reticulum]
   Note: unknown mechanism NJ

33. Prostaglandin I2 Transport, Endoplasmatic Reticulum (PROSTGI2tr)
   Prostaglandin I2 [cytosol] <=> Prostaglandin I2 [endoplasmic reticulum]
   Evidence: PMID 12827517, 12883891, 9187257

34. Transport Reaction (r0826)
   Myo-Inositol [cytosol] => Myo-Inositol [endoplasmic reticulum]
   Evidence: PMID 10785372, 1313850, 1992775, 3085711, 7822436, 8240303

35. Free Diffusion (r0840)
   Alpha-D-Ribose 5-Phosphate [cytosol] <=> Alpha-D-Ribose 5-Phosphate [endoplasmic reticulum]
   Evidence: PMID 7419607

36. Free Diffusion (r0841)
   D-Ribulose 5-Phosphate [cytosol] <=> D-Ribulose 5-Phosphate [endoplasmic reticulum]
   Evidence: PMID 16756494

37. Postulated Transport Reaction (r0842)
   Uridine-5'-Diphosphate-Glucose [cytosol] <=> Uridine-5'-Diphosphate-Glucose [endoplasmic reticulum]
   Evidence: PMID 7050120

38. UDP-Glc Endoplasmic Reticulum Transport via CMP Antiport (UDPGLCter)
   Uridine-5'-Diphosphate-Glucose [cytosol] + Uridine-5'-Monophosphate [endoplasmic reticulum] <=> Uridine-5'-Monophosphate [cytosol] + Uridine-5'-Diphosphate-Glucose [endoplasmic reticulum]
   Evidence: PMID 10369669

39. UDPglca Endoplasmic Reticulum Transport via UMP Antiport (UDPGLCAter)
   Uridine-5'-Monophosphate [cytosol] + Uridine-5'-Diphosphate-Glucuronate [endoplasmic reticulum] <=> Uridine-5'-Diphosphate-Glucuronate [cytosol] + Uridine-5'-Monophosphate [endoplasmic reticulum]
   Genes: SLC35D1
   Evidence: PMID 11322953

40. Utilized Transport (r2519)
   Uridine-5'-Diphosphate-Glucuronate [cytosol] <=> Uridine-5'-Diphosphate-Glucuronate [endoplasmic reticulum]
   Evidence: PMID 16611737, 18307097

41. UMP Transport, Endoplasmatic Reticulum (UMPtr)
   Uridine-5'-Monophosphate [cytosol] <=> Uridine-5'-Monophosphate [endoplasmic reticulum]
   Evidence: PMID 10462544, 11912132

42. Postulated Transport Reaction (r0908)
   N-Acetyl-D-Glucosamine [cytosol] <=> N-Acetyl-D-Glucosamine [endoplasmic reticulum]
   Evidence: PMID 3988731, 6706970, 7050120

43. Transport Reaction (r0909)
   N-Acetyl-D-Glucosamine [lysosome] <=> N-Acetyl-D-Glucosamine [endoplasmic reticulum]
   Evidence: PMID 3988731, 6706970, 7050120

44. Vesicular Transport (r1051)
   Cholesterol [lysosome] <=> Cholesterol [endoplasmic reticulum]
   Evidence: PMID 10772724, 12856181

45. Utilized Transport (r2521)
   Diphosphate [cytosol] + Orthophosphate [endoplasmic reticulum] <=> Orthophosphate [cytosol] + Diphosphate [endoplasmic reticulum]
   Evidence: PMID 8691743

46. Transport of Farnesyl Diphosphate into the Endoplasmic Reticulum (FRDPtcr)
   Farnesyl Diphosphate [cytosol] <=> Farnesyl Diphosphate [endoplasmic reticulum]
   Note: required for cholesterol synthesis in E.R.

47. Transport of Prostaglandin E2, Endoplasmatic Reticulum (PROSTGE2t2r)
   Prostaglandin E2 [endoplasmic reticulum] <=> Prostaglandin E2 [cytosol]

48. HMR 0020 (HMR_0020)
   Cholesterol Ester [cytosol] <=> Cholesterol Ester [endoplasmic reticulum]

49. HMR 0467 (HMR_0467)
   1-Phosphatidyl-1D-Myo-Inositol [cytosol] <=> 1-Phosphatidyl-1D-Myo-Inositol [endoplasmic reticulum]

50. HMR 0771 (HMR_0771)
   Sphingomyelin [cytosol] <=> Sphingomyelin [endoplasmic reticulum]

51. HMR 1311 (HMR_1311)
   Prostaglandin H2 [cytosol] <=> Prostaglandin H2 [endoplasmic reticulum]

52. HMR 7947 (HMR_7947)
   Pregnenolone Sulfate [cytosol] <=> Pregnenolone Sulfate [endoplasmic reticulum]

53. HMR 9626 (HMR_9626)
   Sulfate [endoplasmic reticulum] <=> Sulfate [cytosol]